# Cardiolipin Biosynthesis CL(8:0/a-15:0/i-19:0/i-19:0) (PW365195)

Organism: Homo sapiens
Category: Metabolic

## Reactions among these elements
1. Dihydroxyacetone phosphate + NADH => Glycerol 3-phosphate + NAD; catalyst: Glycerol-3-phosphate dehydrogenase [NAD(+)], cytoplasmic (GPD1)
2. Octanoyl-CoA + Glycerol 3-phosphate => Coenzyme A + LysoPA(8:0/0:0); catalyst: Glycerol-3-phosphate acyltransferase (GPAM)
3. LysoPA(8:0/0:0) + Anteisopentadecanoyl-CoA => Coenzyme A + PA(8:0/a-15:0); catalyst: 1-Acyl-sn-glycerol-3-phosphate acyltransferase epsilon

## Proteins
Glycerol-3-phosphate dehydrogenase [NAD(+)], cytoplasmic (GPD1, P21695); 1-Acyl-sn-glycerol-3-phosphate acyltransferase epsilon (AGPAT5, Q9NUQ2); Phosphatidate cytidylyltransferase 2 (CDS2, O95674); CDP-diacylglycerol--glycerol-3-phosphate 3-phosphatidyltransferase, mitochondrial (PGS1, Q32NB8); Phosphatidylglycerophosphatase and protein-tyrosine phosphatase 1 (PTPMT1, Q8WUK0); Cardiolipin synthase (CRLS1, Q9UJA2); Glycerol-3-phosphate acyltransferase

## Genes in the diagram
GPAM

## Metabolites
Anteisopentadecanoyl-CoA; CDP-DG(i-19:0/i-19:0); Coenzyme A; Cytidine monophosphate; Cytidine triphosphate; Dihydroxyacetone phosphate; Glycerol 3-phosphate; Hydrogen Ion; LysoPA(8:0/0:0); NAD; NADH; Octanoyl-CoA; PA(8:0/a-15:0); PG(16:0/16:0); Phosphate; Pyrophosphate; Water

## Summary
Cardiolipin (CL) is an important component of the inner mitochondrial membrane where it constitutes about 20% of the total lipid composition. It is essential for the optimal function of numerous enzymes that are involved in mitochondrial energy metabolism (Wikipedia). Cardiolipin biosynthesis occurs mainly in the mitochondria, but there also exists an alternative synthesis route for CDP-diacylglycerol that takes place in the endoplasmic reticulum. This second route may supplement this pathway. All membrane-localized enzymes are coloured dark green in the image. First, dihydroxyacetone phosphate (or glycerone phosphate) from glycolysis is used by the cytosolic enzyme glycerol-3-phosphate dehydrogenase [NAD(+)] to synthesize sn-glycerol 3-phosphate. Second, the mitochondrial outer membrane enzyme glycerol-3-phosphate acyltransferase esterifies an acyl-group to the sn-1 position of sn-glycerol 3-phosphate to form 1-acyl-sn-glycerol 3-phosphate (lysophosphatidic acid or LPA). Third, the enzyme 1-acyl-sn-glycerol-3-phosphate acyltransferase converts LPA into phosphatidic acid (PA or 1,2-diacyl-sn-glycerol 3-phosphate) by esterifying an acyl-group to the sn-2 position of the glycerol backbone. PA is then transferred to the inner mitochondrial membrane to continue cardiolipin synthesis. Fourth, magnesium-dependent phosphatidate cytidylyltransferase catalyzes the conversion of PA into CDP-diacylglycerol. Fifth, CDP-diacylglycerol--glycerol-3-phosphate 3-phosphatidyltransferase synthesizes phosphatidylglycerophosphate (PGP). Sixth, phosphatidylglycerophosphatase and protein-tyrosine phosphatase dephosphorylates PGP to form phosphatidylglycerol (PG). Last, cardiolipin synthase catalyzes the synthesis of cardiolipin by transferring a phosphatidyl group from a second CDP-diacylglycerol to PG. It requires a divalent metal cation cofactor.

## References
PMID 16678169, PMID 21173190, PMID 22409430, PMID 18238778, PMID 16460752